Transport, Outer Membrane in Escherichia coli str. K-12 substr. MG1655
Subsystem of iJO1366_AC (Don86/mlardelli-zfin), a genome-scale metabolic model of Escherichia coli str. K-12 substr. MG1655. It holds 46 reactions and 24 genes.

reaction | equation | compartment | EC | gene rule | PMID
1,4-alpha-D-glucan transport via diffusion (extracellular to periplasm) irreversible | 1,4-alpha-D-glucan [extracellular space] -> 1,4-alpha-D-glucan [periplasm] | several | 2.4.1.161 | lamB | -
N-acetylneuraminate transport via diffusion (extracellular to periplasm) | N-Acetylneuraminate [extracellular space] <-> N-Acetylneuraminate [periplasm] | several | - | nanC or ompF or ompC | -
adenosine transport via diffusion (extracellular to periplasm) | Adenosine [extracellular space] <-> Adenosine [periplasm] | several | - | tsx | -
Adenosylcobalimin transport via ton system (extermal) | Adenosylcobalamin [extracellular space] + H+ [periplasm] -> H+ [cytosol] + Adenosylcobalamin [periplasm] | several | - | btuB and (tonB and exbD and exbB) | -
aerobactin secretion (to extracellular) | aerobactin minus Fe3 [periplasm] + H+ [periplasm] -> H+ [cytosol] + aerobactin minus Fe3 [extracellular space] | several | - | - | -
aerobactin transport via ton system (extracellular) | Aerobactin [extracellular space] + H+ [periplasm] -> H+ [cytosol] + Aerobactin [periplasm] | several | - | - | -
Cobinamide transport via ton system (extermal) | Cobinamide [extracellular space] + H+ [periplasm] -> H+ [cytosol] + Cobinamide [periplasm] | several | - | btuB and (tonB and exbD and exbB) | -
Cob(1)alamin transport via ton system (extermal) | Cob(I)alamin [extracellular space] + H+ [periplasm] -> H+ [cytosol] + Cob(I)alamin [periplasm] | several | - | btuB and (tonB and exbD and exbB) | -
Chloramphenicol transport via TolC system | Chloramphenicol [periplasm] + H+ [periplasm] -> H+ [cytosol] + Chloramphenicol [extracellular space] | several | - | (acrA and acrB and tolC) or (acrA and acrD and tolC) | -
Coprogen transport via ton system (extracellular) | coprogen [extracellular space] + H+ [periplasm] -> H+ [cytosol] + coprogen [periplasm] | several | - | fhuE and (tonB and exbD and exbB) | -
copper transport out via proton antiport | Cu+ [cytosol] + H+ [extracellular space] -> H+ [cytosol] + Cu+ [extracellular space] | several | - | cusC and cusF and cusB and cusA | -
deoxyadenosine transport via diffusion (extracellular to periplasm) | Deoxyadenosine [extracellular space] <-> Deoxyadenosine [periplasm] | several | - | tsx | -
deoxycytidine transport via diffusion (extracellular to periplasm) | Deoxycytidine [extracellular space] <-> Deoxycytidine [periplasm] | several | - | tsx | -
Fatty acid (dodecanoate) transport via facilitated irreversible diffusion (extracellular to periplasm) | Dodecanoate (n-C12:0) [extracellular space] -> Dodecanoate (n-C12:0) [periplasm] | several | - | fadL | -
Doxorubicin transport via TolC system | doxorubicin [periplasm] + H+ [periplasm] -> H+ [cytosol] + doxorubicin [extracellular space] | several | - | (acrA and acrB and tolC) or (acrA and acrD and tolC) | -
deoxyuridine transport via diffusion (extracellular to periplasm) | Deoxyuridine [extracellular space] <-> Deoxyuridine [periplasm] | several | - | tsx | -
ferric-dicitrate transport via ton system (extracellular) | Fe(III)dicitrate [extracellular space] + H+ [periplasm] -> H+ [cytosol] + Fe(III)dicitrate [periplasm] | several | - | fecA and (tonB and exbD and exbB) | -
ferric 2,3-dihydroxybenzoylserine transport via ton system (extracellular) | ferric 2,3-dihydroxybenzoylserine [extracellular space] + H+ [periplasm] -> H+ [cytosol] + ferric 2,3-dihydroxybenzoylserine [periplasm] | several | - | (fiu and (tonB and exbD and exbB)) or (cirA and (tonB and exbD and exbB)) | -
Fe(III)hydroxamine transport via ton system (extracellular) | Fe(III)hydroxamate [extracellular space] + H+ [periplasm] -> H+ [cytosol] + Fe(III)hydroxamate [periplasm] | several | - | fhuA and (tonB and exbD and exbB) | -
ferrichrome transport via ton system (extracellular) | Ferrichrome [extracellular space] + H+ [periplasm] -> H+ [cytosol] + Ferrichrome [periplasm] | several | - | fhuA and (tonB and exbD and exbB) | -
Fe-enterobactin transport via ton system (extracellular) | Fe-enterobactin [extracellular space] + H+ [periplasm] -> H+ [cytosol] + Fe-enterobactin [periplasm] | several | - | fepA and (tonB and exbD and exbB) | -
ferroxamine transport via ton system (extracellular) | ferroxamine [extracellular space] + H+ [periplasm] -> H+ [cytosol] + ferroxamine [periplasm] | several | - | fhuA and (tonB and exbD and exbB) | -
Fusidic acid transport via TolC system | fusidic acid [periplasm] + H+ [periplasm] -> H+ [cytosol] + fusidic acid [extracellular space] | several | - | (acrA and acrB and tolC) or (acrA and acrD and tolC) | -
D-glucose transport via diffusion (extracellular to periplasm) irreversible | D-Glucose [extracellular space] -> D-Glucose [periplasm] | several | - | lamB | -
Guanine transport via diffusion (extracellular to periplasm) | Guanine [extracellular space] <-> Guanine [periplasm] | several | - | tsx | -
Hexadecanoate transport via facilitated irreversible diffusion (extracellular to periplasm) | Hexadecanoate (n-C16:0) [extracellular space] -> Hexadecanoate (n-C16:0) [periplasm] | several | - | fadL | -
Hexadecenoate transport via facilitated irreversible diffusion (extracellular to periplasm) | Hexadecenoate (n-C16:1) [extracellular space] -> Hexadecenoate (n-C16:1) [periplasm] | several | - | fadL | -
inosine transport via diffusion (extracellular to periplasm) | Inosine [extracellular space] <-> Inosine [periplasm] | several | - | tsx | -
maltohexaose transport via diffusion (extracellular to periplasm) irreversible | Maltohexaose [extracellular space] -> Maltohexaose [periplasm] | several | - | lamB | -
maltopentaoseMaltotriose transport via diffusion (extracellular to periplasm) irreversible | Maltopentaose [extracellular space] -> Maltopentaose [periplasm] | several | - | lamB | -
Maltotriose transport via diffusion (extracellular to periplasm) irreversible | Maltotriose [extracellular space] -> Maltotriose [periplasm] | several | - | lamB | -
maltotetraoseMaltotriose transport via diffusion (extracellular to periplasm) irreversible | Maltotetraose [extracellular space] -> Maltotetraose [periplasm] | several | - | lamB | -
maltoseMaltotriose transport via diffusion (extracellular to periplasm) irreversible | Maltose [extracellular space] -> Maltose [periplasm] | several | - | lamB | -
Minocycline transport via TolC system | H+ [periplasm] + minocycline [periplasm] -> H+ [cytosol] + minocycline [extracellular space] | several | - | (acrA and acrB and tolC) or (acrA and acrD and tolC) | -
myo-inositol phosphate transport via diffusion (extracellular to periplasm) | myo-Inositol hexakisphosphate [extracellular space] -> myo-Inositol hexakisphosphate [periplasm] | several | - | - | -
Octadecanoate transport via facilitated irreversible diffusion (extracellular to periplasm) | octadecanoate (n-C18:0) [extracellular space] -> octadecanoate (n-C18:0) [periplasm] | several | - | fadL | -
Octadecenoate (n-C18:1) transport via facilitated irreversible diffusion (extracellular to periplasm) | octadecenoate (n-C18:1) [extracellular space] -> octadecenoate (n-C18:1) [periplasm] | several | - | fadL | -
protoheme transport irreversible out via diffusion (periplasm to extracellular) | Protoheme [periplasm] -> Protoheme [extracellular space] | several | - | - | -
Tetradecanoate transport via facilitated irreversible diffusion (extracellular to periplasm) | tetradecanoate (n-C14:0) [extracellular space] -> tetradecanoate (n-C14:0) [periplasm] | several | - | fadL | -
Tetradecenoate transport via facilitated irreversible diffusion (extracellular to periplasm) | tetradecenoate (n-C14:1) [extracellular space] -> tetradecenoate (n-C14:1) [periplasm] | several | - | fadL | -
Tetracycline transport via TolC system | H+ [periplasm] + tetracycline [periplasm] -> H+ [cytosol] + tetracycline [extracellular space] | several | - | (acrA and acrB and tolC) or (acrA and acrD and tolC) | -
uridine transport via diffusion (extracellular to periplasm) | Uridine [extracellular space] <-> Uridine [periplasm] | several | - | tsx | -
Novobiocin transport via diffusion (extracellular to periplasm) | novobiocin [extracellular space] <-> novobiocin [periplasm] | several | - | none (spontaneous) | -
Novobiocin transport via TolC system | H+ [periplasm] + novobiocin [periplasm] -> H+ [cytosol] + novobiocin [extracellular space] | several | - | (acrA and acrB and tolC) or (acrA and acrD and tolC) | -
Rifampin transport via diffusion (extracellular to periplasm) | rifampin [extracellular space] <-> rifampin [periplasm] | several | - | none (spontaneous) | -
Rifampin transport via TolC system | H+ [periplasm] + rifampin [periplasm] -> H+ [cytosol] + rifampin [extracellular space] | several | - | (acrA and acrB and tolC) or (acrA and acrD and tolC) | -

Genes: lamB, nanC, ompF, ompC, tsx, btuB, tonB, exbD, exbB, acrA, acrB, tolC, acrD, fhuE, cusC, cusF, cusB, cusA, fadL, fecA, fiu, cirA, fhuA, fepA